NT5024 (franciscozorrilla/melanie_screen_GEMs): Fatty Acid Degradation
Organism: an organism or community that the file does not name
3 reactions and 6 genes.
The model file names no subsystems; reactions are grouped by the subsystem or pathway that their identifiers have in BiGG, VMH, KEGG or MetaCyc, so a group may be only a fragment of its pathway.

reaction | equation | compartment | EC | gene rule | PMID
ACOAD1: Acyl-CoA dehydrogenase (butanoyl-CoA) | Crotonoyl-CoA + H+ + NADH => Butanoyl-CoA + NAD+ | cytosol | 1.3.99.2 | NZ_CP089331_1_1700 or NZ_CP089331_1_1712 or NZ_CP089331_1_2964 | -
ACOAD2: Acyl-CoA dehydrogenase (hexanoyl-CoA) | H+ + Trans-Hex-2-enoyl-CoA + NADH => Hexanoyl-CoA (n-C6:0CoA) + NAD+ | cytosol | 1.3.1.44 | NZ_CP089331_1_1700 or NZ_CP089331_1_1712 | -
FACOAL140: Fatty acid  CoA ligase  tetradecanoate | ATP + CoA + Tetradecanoate (n-C14:0) => AMP + Diphosphate + Tetradecanoyl-CoA (n-C14:0CoA) | cytosol | - | NZ_CP089331_1_1680 or NZ_CP089331_1_1702 or NZ_CP089331_1_2615 | -

Genes: NZ_CP089331_1_1700, NZ_CP089331_1_1712, NZ_CP089331_1_2964, NZ_CP089331_1_1680, NZ_CP089331_1_1702, NZ_CP089331_1_2615